One subsystem of 699034.5 (emmamglass/PATHGENN), a genome-scale metabolic model of Clostridioides difficile BI1: 16 reactions and 35 genes.
The model file names no subsystems; reactions are grouped by the subsystem or pathway that their identifiers have in BiGG, VMH, KEGG or MetaCyc, so a group may be only a fragment of its pathway.
The model names genes by KEGG entries, such as rum:CK1_30570. These are probably homologs, not this organism's own genes.

1. R06212, EC 2.7.1.69
   Sucrose + Protein N-pros-phosphohistidine ⇌ 6-Phosphosucrose + Protein histidine  (cytosol)
   Genes: rum:CK1_30570 or cac:CA_C0423 or ljh:LJP_1694c or cdc:CD196_0425

2. Beta-Fructofuranosidase, EC 3.2.1.26
   H2O + 6-Phosphosucrose ⇌ D-glucose-6-phosphate + D-Fructose  (cytosol)
   Genes: cdc:CD196_1725

3. rxn11965, EC 2.7.1.69
   TRHL + Protein N-pros-phosphohistidine ⇌ Trehalose 6-phosphate + Protein histidine  (cytosol)
   Genes: cpat:CLPA_c03700 or cdc:CD196_2815 or cdc:CD196_2845 or cpas:Clopa_0496 or cdc:CD196_2894 or cdc:CD196_2357

4. Alpha,Alpha-Trehalose-6-Phosphate Phosphoglucohydrolase, EC 3.2.1.122
   H2O + Trehalose 6-phosphate ⇌ ALPHA-D-GLUCOSE + 6-O-phosphonato-alpha-D-glucopyranose  (cytosol)
   Genes: cdc:CD196_2883 or pdc:CDIF630_01494 or cdf:CD630_08640 or cdc:CD196_2847 or elp:P12B_c3817 or cdc:CD196_2354

5. maltose glucohydrolase, EC 3.2.1.20
   H2O + Maltose ⇌ 2 ALPHA-D-GLUCOSE  (cytosol)
   Genes: cdc:CD196_0424 or bif:N288_07385

6. R06088, EC 3.2.1.20, 3.2.1.26, 3.2.1.48
   H2O + Sucrose ⇌ FRUCTOSE + ALPHA-D-GLUCOSE  (cytosol)
   Genes: cdc:CD196_0424 or bif:N288_07385 or cdc:CD196_1725

7. Alpha,Alpha-Trehalose:Orthophosphate Beta-D-Glucosyltransferase, EC 2.4.1.64
   beta-D-Glucose 1-phosphate + ALPHA-D-GLUCOSE → Phosphate + TRHL  (cytosol)
   Genes: cdc:CD196_2926

8. Maltose:phosphate 1-beta-D-glucosyltransferase, EC 2.4.1.8
   beta-D-Glucose 1-phosphate + ALPHA-D-GLUCOSE → Phosphate + Maltose  (cytosol)
   Genes: cdc:CD196_2051

9. Protein-N(pai)-phosphohistidine:sugar N(pai)-phosphotransferase, EC 2.7.1.69
   Maltose + Protein N-pros-phosphohistidine ⇌ maltose-6-phosphate + Protein histidine  (cytosol)
   Genes: cdc:CD196_2815 or cdc:CD196_2848 or cdc:CD196_2845 or cdf:CD630_30300 or cdf:CD630_25100 or cdc:CD196_2894 or cdc:CD196_2357 or cdc:CD196_1199

10. Maltose-6'-phosphate 6-phosphoglucohydrolase, EC 3.2.1.122
   H2O + maltose-6-phosphate ⇌ ALPHA-D-GLUCOSE + 6-O-phosphonato-alpha-D-glucopyranose  (cytosol)
   Genes: pdc:CDIF630_01494 or cdf:CD630_08640 or cdc:CD196_2847 or elp:P12B_c3817 or cdc:CD196_2354

11. Hexokinase, EC 2.7.1.1, 2.7.1.4
   ATP + FRUCTOSE ⇌ ADP + H+ + 6-O-phosphonato-beta-D-fructofuranose  (cytosol)
   Genes: cdc:CD196_1726

12. beta-D-Glucose 1-phosphate 1,6-phosphomutase, EC 5.4.2.6
   beta-D-Glucose 1-phosphate ⇌ beta-D-Glucose 6-phosphate  (cytosol)
   Genes: cbe:Cbei_1772 or cdc:CD196_2925 or cdf:CD630_21890

13. Adenosine Diphosphate Glucose Pyrophosphorylase, EC 2.7.7.27
   ATP + Glucose-1-phosphate → ADPglucose + PPi  (cytosol)
   Genes: cdc:CD196_0832 or cdc:CD196_0833

14. 1,4-alpha-D-Glucan:orthophosphate alpha-D-glucosyltransferase, EC 2.4.1.1
   Amylose + Glucose-1-phosphate ⇌ Starch + Phosphate  (cytosol)
   Genes: cdc:CD196_0835 or theu:HPC62_18380

15. D-Glucoside glucohydrolase, EC 3.2.1.21
   D-Glucoside + H2O ⇌ ROH + D-Glucose  (cytosol)
   Genes: now:GBF35_11770 or noa:BKM31_32915

16. Cellobiose Glucohydrolase, EC 3.2.1.21
   CELB + H2O ⇌ 2 beta-D-Glucose  (cytosol)
   Genes: now:GBF35_11770 or noa:BKM31_32915

Subsystem: Starch and sucrose metabolism